Sulfur metabolism in Helicobacter pylori 51
Subsystem of AGORA2 Helicobacter pylori 51, a genome-scale metabolic model of Helicobacter pylori 51, version 2.01. It holds 5 reactions and 7 genes.
Reactions are grouped by the subsystem they have in other AGORA2 strains.

1. S-Alkyl-L-cysteine S-oxide alkyl-sulfenate-lyase
   S-Alkyl-L-cysteine S-oxide ⇌ 2-aminoacrylic acid + Alkyl sulfenate  (cytoplasm)
   Genes: WP_001242788.1

2. thiol-containing-reductant:hydroperoxide oxidoreductase
   2 Aryl thiol + Hydroperoxide ⇌ Water + alcohol + Oxidized thiol-containing reductant (R-S-S-R)  (cytoplasm)
   Genes: WP_000412970.1

3. 2-mercaptoethanesulfonate,acetoacetate:NADP+ oxidoreductase
   Acetoacetate + Coenzyme M + Nicotinamide adenine dinucleotide phosphate ⇌ Carbon dioxide + Nicotinamide adenine dinucleotide phosphate - reduced + 2-(2-Oxopropylthio)ethanesulfonate  (cytoplasm)
   Genes: WP_000564434.1

4. Thioredoxin reductase (EC 1.8.1.9)
   proton + Nicotinamide adenine dinucleotide phosphate - reduced + Oxidized thioredoxin ⇌ Nicotinamide adenine dinucleotide phosphate + Reduced thioredoxin  (cytoplasm)
   Genes: KHP_RS02650

5. Thiosulfate thiol sulfurtransferase
   2 Reduced glutathione + thiosulfate(2-) ⇌ Oxidized glutathione + Hydrogen sulfide + Sulfite  (cytoplasm)
   Genes: WP_001147585.1 or KHP_RS01180 or KHP_RS05045